Fatty acid biosynthesis in an organism or community that the file does not name
Subsystem of bin78.mdl (vicru93/Community-scale-metabolic-modelling-in-AD), a genome-scale metabolic model of an organism or community that the file does not name. It holds 36 reactions and 17 genes.
The model file names no subsystems; reactions are grouped by the subsystem or pathway that their identifiers have in BiGG, VMH, KEGG or MetaCyc, so a group may be only a fragment of its pathway.

reaction | equation | compartment | EC | gene rule | PMID
rxn05334_c0: (3R)-3-Hydroxybutanoyl-[acyl-carrier-protein] hydro-lyase | (R)-3-Hydroxyoctanoyl-[acyl-carrier protein] <-> H2O + (2E)-Octenoyl-[acp] | cytosol | 2.3.1.86, 4.2.1.58, 4.2.1.59, 4.2.1.61, 2.3.1.85 | bin78.fa_assembly.RAST.CDS.1079 and bin78.fa_assembly.RAST.CDS.1079_mRNA | -
rxn05325_c0: Octanoyl-[acyl-carrier protein]:malonyl-CoA C-acyltransferase(decarboxylating, oxoacyl- and enoyl-reducing) | NADH + H+ + (2E)-Octenoyl-[acp] -> NAD + Octanoyl-ACP | cytosol | 1.3.1.9, 2.3.1.86 | bin78.fa_assembly.RAST.CDS.495 | -
rxn05343_c0: Octanoyl-[acyl-carrier protein]:malonyl-[acyl-carrier-protein] C-acyltransferase (decarboxylating) | Octanoyl-ACP + Malonyl-acyl-carrierprotein- -> CO2 + 3-oxodecanoyl-acp + ACP | cytosol | 2.3.1.41, 2.3.1.86, 2.3.1.180, 2.3.1.179, 2.3.1.85 | (bin78.fa_assembly.RAST.CDS.494 and bin78.fa_assembly.RAST.CDS.494_mRNA) or (bin78.fa_assembly.RAST.CDS.499 and bin78.fa_assembly.RAST.CDS.499_mRNA) | -
rxn05338_c0: (3R)-3-Hydroxydecanoyl-[acyl-carrier-protein]:NADP+ oxidoreductase | NADP + (R)-3-Hydroxydecanoyl-[acyl-carrier protein] <-> NADPH + H+ + 3-oxodecanoyl-acp | cytosol | 1.1.1.100, 2.3.1.85, 2.3.1.86 | bin78.fa_assembly.RAST.CDS.497 | -
rxn05458_c0: [Acyl-carrier-protein] acetyltransferase | CoA + H+ + hexadecanoyl-acp <-> Palmitoyl-CoA + ACP | cytosol | - | bin78.fa_assembly.RAST.CDS.496 and bin78.fa_assembly.RAST.CDS.496_mRNA | -
rxn05465_c0: Malonyl-CoA:[acyl-carrier-protein] S-malonyltransferase | H+ + Malonyl-CoA + ACP <-> CoA + Malonyl-acyl-carrierprotein- | cytosol | 2.3.1.85, 2.3.1.39, 2.3.1.86 | bin78.fa_assembly.RAST.CDS.498_mRNA and bin78.fa_assembly.RAST.CDS.498 and bin78.fa_assembly.RAST.CDS.496 and bin78.fa_assembly.RAST.CDS.496_mRNA | -
rxn05346_c0: butyryl-[acyl-carrier protein]:malonyl-[acyl-carrier-protein] C-acyltransferase (decarboxylating) | Butyryl-ACP + Malonyl-acyl-carrierprotein- -> CO2 + 3-Oxohexanoyl-[acp] + ACP | cytosol | 2.3.1.41, 2.3.1.86, 2.3.1.180, 2.3.1.179, 2.3.1.85 | (bin78.fa_assembly.RAST.CDS.494 and bin78.fa_assembly.RAST.CDS.494_mRNA) or (bin78.fa_assembly.RAST.CDS.499 and bin78.fa_assembly.RAST.CDS.499_mRNA) | -
rxn05337_c0: (3R)-3-Hydroxyhexanoyl-[acyl-carrier-protein]:NADP+ oxidoreductase | NADP + D-3-Hydroxyhexanoyl-[acp] <-> NADPH + 3-Oxohexanoyl-[acp] | cytosol | 1.1.1.100, 2.3.1.85, 2.3.1.86 | bin78.fa_assembly.RAST.CDS.497 | -
rxn05349_c0: acetyl-CoA:[acyl-carrier-protein] S-acetyltransferase | Acetyl-CoA + ACP <-> CoA + Acetyl-ACP | cytosol | 2.3.1.38, 2.3.1.86, 2.3.1.180, 2.3.1.179, 2.3.1.85 | bin78.fa_assembly.RAST.CDS.498_mRNA and bin78.fa_assembly.RAST.CDS.498 | -
rxn05347_c0: Acyl-[acyl-carrier-protein]:malonyl-[acyl-carrier-protein] C-acyltransferase (decarboxylating) | Malonyl-acyl-carrierprotein- + Acetyl-ACP -> CO2 + Acetoacetyl-ACP + ACP | cytosol | 2.3.1.41, 2.3.1.86, 2.3.1.180, 2.3.1.179, 2.3.1.85 | (bin78.fa_assembly.RAST.CDS.494 and bin78.fa_assembly.RAST.CDS.494_mRNA) or (bin78.fa_assembly.RAST.CDS.499 and bin78.fa_assembly.RAST.CDS.499_mRNA) | -
rxn05339_c0: (3R)-3-Hydroxybutanoyl-[acyl-carrier protein]:NADP+ oxidoreductase | NADP + (R)-3-Hydroxybutanoyl-[acyl-carrier protein] <-> NADPH + Acetoacetyl-ACP | cytosol | 1.1.1.100, 2.3.1.85, 2.3.1.86 | bin78.fa_assembly.RAST.CDS.497 | -
rxn05350_c0: hexanoyl-[acyl-carrier protein]:malonyl-[acyl-carrier-protein] C-acyltransferase (decarboxylating) | H+ + Hexanoyl-ACP + Malonyl-acyl-carrierprotein- -> CO2 + 3-oxooctanoyl-acp + ACP | cytosol | 2.3.1.41, 2.3.1.86, 2.3.1.180, 2.3.1.179, 2.3.1.85 | (bin78.fa_assembly.RAST.CDS.494 and bin78.fa_assembly.RAST.CDS.494_mRNA) or (bin78.fa_assembly.RAST.CDS.499 and bin78.fa_assembly.RAST.CDS.499_mRNA) | -
rxn05341_c0: (3R)-3-Hydroxyoctanoyl-[acyl-carrier-protein]:NADP+ oxidoreductase | NADP + (R)-3-Hydroxyoctanoyl-[acyl-carrier protein] <-> NADPH + H+ + 3-oxooctanoyl-acp | cytosol | 1.1.1.100, 2.3.1.85, 2.3.1.86 | bin78.fa_assembly.RAST.CDS.497 | -
rxn08766_c0: FabH | Acetyl-CoA + Malonyl-acyl-carrierprotein- -> CoA + CO2 + Acetoacetyl-ACP | cytosol | 2.3.1.180 | bin78.fa_assembly.RAST.CDS.494 | -
rxn05348_c0: Decanoyl-[acyl-carrier protein]:malonyl-[acyl-carrier-protein] C-acyltransferase (decarboxylating) | Decanoyl-ACP + Malonyl-acyl-carrierprotein- -> CO2 + 3-oxododecanoyl-acp + ACP | cytosol | 2.3.1.41, 2.3.1.86, 2.3.1.180, 2.3.1.179, 2.3.1.85 | (bin78.fa_assembly.RAST.CDS.494 and bin78.fa_assembly.RAST.CDS.494_mRNA) or (bin78.fa_assembly.RAST.CDS.499 and bin78.fa_assembly.RAST.CDS.499_mRNA) | -
rxn05340_c0: (3R)-3-Hydroxydodecanoyl-[acyl-carrier-protein]:NADP+ oxidoreductase | NADP + D-3-Hydroxydodecanoyl-[acp] <-> NADPH + 3-oxododecanoyl-acp | cytosol | 1.1.1.100, 2.3.1.85, 2.3.1.86 | bin78.fa_assembly.RAST.CDS.497 | -
rxn05345_c0: dodecanoyl-[acyl-carrier-protein]:malonyl-[acyl-carrier-protein] C-acyltransferase (decarboxylating) | Dodecanoyl-ACP + Malonyl-acyl-carrierprotein- -> CO2 + 3-oxotetradecanoyl-acp + ACP | cytosol | 2.3.1.41, 2.3.1.86, 2.3.1.180, 2.3.1.179, 2.3.1.85 | (bin78.fa_assembly.RAST.CDS.494 and bin78.fa_assembly.RAST.CDS.494_mRNA) or (bin78.fa_assembly.RAST.CDS.499 and bin78.fa_assembly.RAST.CDS.499_mRNA) | -
rxn05342_c0: (3R)-3-Hydroxytetradecanoyl-[acyl-carrier-protein]:NADP+ oxidoreductase | NADP + HMA <-> NADPH + 3-oxotetradecanoyl-acp | cytosol | 1.1.1.100, 2.3.1.85, 2.3.1.86 | bin78.fa_assembly.RAST.CDS.497 | -
rxn05344_c0: Tetradecanoyl-[acyl-carrier protein]:malonyl-[acyl-carrier-protein] C-acyltransferase (decarboxylating) | Myristoyl-ACP + Malonyl-acyl-carrierprotein- -> CO2 + 3-oxohexadecanoyl-acp + ACP | cytosol | 2.3.1.41, 2.3.1.86, 2.3.1.180, 2.3.1.179, 2.3.1.85 | (bin78.fa_assembly.RAST.CDS.494 and bin78.fa_assembly.RAST.CDS.494_mRNA) or (bin78.fa_assembly.RAST.CDS.499 and bin78.fa_assembly.RAST.CDS.499_mRNA) | -
rxn05336_c0: (3R)-3-Hydroxypalmitoyl-[acyl-carrier-protein]:NADP+ oxidoreductase | NADP + R-3-hydroxypalmitoyl-acyl-carrierprotein- <-> NADPH + 3-oxohexadecanoyl-acp | cytosol | 1.1.1.100, 2.3.1.85, 2.3.1.86 | bin78.fa_assembly.RAST.CDS.497 | -
rxn06672_c0: biotin-carboxyl-carrier-protein:carbon-dioxide ligase (ADP-forming) | ATP + H2CO3 + Holo-[carboxylase] -> ADP + Phosphate + H+ + Carboxybiotin-carboxyl-carrier protein | cytosol | 6.3.4.14 | bin78.fa_assembly.RAST.CDS.1075 | -
rxn05329_c0: (3R)-3-Hydroxybutanoyl-[acyl-carrier-protein] hydro-lyase | (R)-3-Hydroxybutanoyl-[acyl-carrier protein] <-> H2O + But-2-enoyl-[acyl-carrier protein] | cytosol | 4.2.1.58 | bin78.fa_assembly.RAST.CDS.1079 and bin78.fa_assembly.RAST.CDS.1079_mRNA | -
rxn05322_c0: Butyryl-[acyl-carrier protein]:malonyl-CoA C-acyltransferase(decarboxylating, oxoacyl- and enoyl-reducing) | NADH + 2 H+ + But-2-enoyl-[acyl-carrier protein] -> NAD + Butyryl-ACP | cytosol | 1.3.1.9, 2.3.1.86 | bin78.fa_assembly.RAST.CDS.495 | -
rxn05335_c0: (3R)-3-Hydroxypalmitoyl-[acyl-carrier-protein] hydro-lyase | HMA <-> H2O + (2E)-Tetradecenoyl-[acp] | cytosol | 2.3.1.85, 4.2.1.61, 4.2.1.59, 2.3.1.86 | bin78.fa_assembly.RAST.CDS.1079 and bin78.fa_assembly.RAST.CDS.1079_mRNA | -
rxn05323_c0: Tetradecanoyl-[acyl-carrier protein]:malonyl-CoA C-acyltransferase(decarboxylating, oxoacyl- and enoyl-reducing) | NADH + 2 H+ + (2E)-Tetradecenoyl-[acp] -> NAD + Myristoyl-ACP | cytosol | 1.3.1.9, 2.3.1.86 | bin78.fa_assembly.RAST.CDS.495 | -
rxn09450_c0: fatty-acid--CoA ligase (hexadecenoate), peroxisomal | ATP + CoA + hexadecenoate -> PPi + AMP + Hexadecenoyl-CoA | cytosol | - | bin78.fa_assembly.RAST.CDS.1030 and bin78.fa_assembly.RAST.CDS.1101_mRNA and bin78.fa_assembly.RAST.CDS.1101 and bin78.fa_assembly.RAST.CDS.1030_mRNA | -
rxn05330_c0: (3R)-3-Hydroxybutanoyl-[acyl-carrier-protein] hydro-lyase | D-3-Hydroxyhexanoyl-[acp] <-> H2O + (2E)-Hexenoyl-[acp] | cytosol | 4.2.1.58, 2.3.1.85, 2.3.1.86, 4.2.1.59 | bin78.fa_assembly.RAST.CDS.1079 and bin78.fa_assembly.RAST.CDS.1079_mRNA | -
rxn05326_c0: Hexanoyl-[acyl-carrier protein]:malonyl-CoA C-acyltransferase(decarboxylating, oxoacyl- and enoyl-reducing) | NADH + H+ + (2E)-Hexenoyl-[acp] -> NAD + Hexanoyl-ACP | cytosol | 1.3.1.9, 2.3.1.86 | bin78.fa_assembly.RAST.CDS.495 | -
rxn00947_c0: Palmitate:CoA ligase (AMP-forming) | ATP + CoA + Palmitate -> PPi + AMP + H+ + Palmitoyl-CoA | cytosol | 6.2.1.3 | bin78.fa_assembly.RAST.CDS.1030 and bin78.fa_assembly.RAST.CDS.1101_mRNA and bin78.fa_assembly.RAST.CDS.1101 and bin78.fa_assembly.RAST.CDS.1030_mRNA | -
rxn05331_c0: (3R)-3-Hydroxybutanoyl-[acyl-carrier-protein] hydro-lyase | D-3-Hydroxydodecanoyl-[acp] <-> H2O + (2E)-Dodecenoyl-[acp] | cytosol | 4.2.1.60, 2.3.1.86, 4.2.1.58, 4.2.1.59, 4.2.1.61, 2.3.1.85 | bin78.fa_assembly.RAST.CDS.1079 and bin78.fa_assembly.RAST.CDS.1079_mRNA | -
rxn05324_c0: Dodecanoyl-[acyl-carrier protein]:malonyl-CoA C-acyltransferase(decarboxylating, oxoacyl- and enoyl-reducing) | NADH + 2 H+ + (2E)-Dodecenoyl-[acp] -> NAD + Dodecanoyl-ACP | cytosol | 1.3.1.9, 2.3.1.86 | bin78.fa_assembly.RAST.CDS.495 | -
rxn05332_c0: (3R)-3-Hydroxypalmitoyl-[acyl-carrier-protein] hydro-lyase | R-3-hydroxypalmitoyl-acyl-carrierprotein- <-> H2O + (2E)-Hexadecenoyl-[acp] | cytosol | 4.2.1.61, 2.3.1.85, 2.3.1.86 | bin78.fa_assembly.RAST.CDS.1079 and bin78.fa_assembly.RAST.CDS.1079_mRNA | -
rxn05328_c0: Hexadecanoyl-[acyl-carrier protein]:malonyl-CoA C-acyltransferase(decarboxylating, oxoacyl- and enoyl-reducing) | NADH + H+ + (2E)-Hexadecenoyl-[acp] -> NAD + hexadecanoyl-acp | cytosol | 1.3.1.9, 2.3.1.86 | bin78.fa_assembly.RAST.CDS.495 | -
rxn05333_c0: (3R)-3-Hydroxybutanoyl-[acyl-carrier-protein] hydro-lyase | (R)-3-Hydroxydecanoyl-[acyl-carrier protein] <-> H2O + H+ + (2E)-Decenoyl-[acp] | cytosol | 4.2.1.60, 2.3.1.86, 4.2.1.58, 4.2.1.61, 2.3.1.85 | bin78.fa_assembly.RAST.CDS.1079 and bin78.fa_assembly.RAST.CDS.1079_mRNA | -
rxn05327_c0: Decanoyl-[acyl-carrier protein]:malonyl-CoA C-acyltransferase(decarboxylating, oxoacyl- and enoyl-reducing) | NADH + 2 H+ + (2E)-Decenoyl-[acp] -> NAD + Decanoyl-ACP | cytosol | 1.3.1.9, 2.3.1.86 | bin78.fa_assembly.RAST.CDS.495 | -
rxn00533_c0: Acetyl-CoA:carbon-dioxide ligase (ADP-forming) | ATP + Acetyl-CoA + H2CO3 -> ADP + Phosphate + H+ + Malonyl-CoA | cytosol | 6.4.1.2 | - | -

Genes: bin78.fa_assembly.RAST.CDS.1079, bin78.fa_assembly.RAST.CDS.1079_mRNA, bin78.fa_assembly.RAST.CDS.494, bin78.fa_assembly.RAST.CDS.494_mRNA, bin78.fa_assembly.RAST.CDS.499, bin78.fa_assembly.RAST.CDS.499_mRNA, bin78.fa_assembly.RAST.CDS.1075, bin78.fa_assembly.RAST.CDS.495, bin78.fa_assembly.RAST.CDS.496, bin78.fa_assembly.RAST.CDS.496_mRNA, bin78.fa_assembly.RAST.CDS.497, bin78.fa_assembly.RAST.CDS.498_mRNA, bin78.fa_assembly.RAST.CDS.498, bin78.fa_assembly.RAST.CDS.1030, bin78.fa_assembly.RAST.CDS.1101_mRNA, bin78.fa_assembly.RAST.CDS.1101, bin78.fa_assembly.RAST.CDS.1030_mRNA